JCP8151B.KEGGprot (emmamglass/reconstructor): Glycolysis / Gluconeogenesis
Organism: an organism or community that the file does not name
19 reactions and 25 genes.
The model file names no subsystems; reactions are grouped by the subsystem or pathway that their identifiers have in BiGG, VMH, KEGG or MetaCyc, so a group may be only a fragment of its pathway.
Identifiers like gvg:HMPREF0421_20767 are KEGG genes, often of other species, which seem to stand in for this genome's matching genes.

1. 3-PGK, EC 2.7.2.3
   ATP + 3-Phosphoglycerate <=> ADP + 1,3-Bisphospho-D-glycerate  (cytosol)
   Genes: gvg:HMPREF0421_20767 or dsd:GD606_04755

2. 3-phosphoglyceraldehyde dehydrogenase, EC 1.2.1.12, 1.2.1.59
   NAD + Phosphate + Glyceraldehyde3-phosphate <=> NADH + H+ + 1,3-Bisphospho-D-glycerate  (cytosol)
   Genes: gvg:HMPREF0421_21168

3. Polyphosphate:D-glucose 6-phosphotransferase, EC 2.7.1.63
   beta-D-Glucose => beta-D-Glucose 6-phosphate  (cytosol)
   Genes: gvg:HMPREF0421_20797

4. Glucokinase, EC 2.7.1.1, 2.7.1.2
   ATP + beta-D-Glucose <=> ADP + H+ + beta-D-Glucose 6-phosphate  (cytosol)
   Genes: gvg:HMPREF0421_20174 or gvg:HMPREF0421_20897 or pmo:Pmob_0855

5. Glucose-6-Phosphate Isomerase, EC 5.1.3.15, 5.3.1.9
   D-glucose-6-phosphate <=> beta-D-Glucose 6-phosphate  (cytosol)
   Genes: gvh:HMPREF9231_0314

6. Glucose-6-Phosphate Isomerase, EC 5.3.1.9
   beta-D-Glucose 6-phosphate <=> D-fructose-6-phosphate  (cytosol)
   Genes: gvh:HMPREF9231_0314

7. (S)-Lactate:NAD+ oxidoreductase, EC 1.1.1.27
   L-Lactate + NAD <=> NADH + Pyruvate + H+  (cytosol)
   Genes: gvg:HMPREF0421_20527 or gva:HMPREF0424_0663

8. pyruvate dehydrogenase E1 component alpha subunit, EC 1.2.4.1, 2.2.1.6, 4.1.1.1
   Pyruvate + TPP + H+ => CO2 + 2-Hydroxyethyl-ThPP  (cytosol)
   Genes: gvg:HMPREF0421_20896

9. ATP:pyruvate 2-O-phosphotransferase, EC 2.7.1.40
   ADP + Phosphoenolpyruvate + H+ <=> ATP + Pyruvate  (cytosol)
   Genes: gvg:HMPREF0421_20976

10. 1,6-Diphosphofructose aldolase, EC 4.1.2.13
   1,6-di-O-phosphonato-beta-D-fructofuranose <=> Glycerone-phosphate + Glyceraldehyde3-phosphate  (cytosol)
   Genes: gvg:HMPREF0421_20056

11. Triosephosphate Isomerase, EC 5.3.1.1
   Glyceraldehyde3-phosphate <=> Glycerone-phosphate  (cytosol)
   Genes: gvg:HMPREF0421_20768

12. ALCOHOL-DEHYDROG-RXN, EC 1.1.1.1, 1.1.1.71
   Ethanol + NAD <=> NADH + H+ + Acetaldehyde  (cytosol)
   Genes: gvh:HMPREF9231_0240 or gvg:HMPREF0421_20841

13. 2-Phospho-D-glycerate 2,3-phosphomutase, EC 5.4.2.1, 5.4.2.11, 5.4.2.12
   3-Phosphoglycerate <=> 2-Phospho-D-glycerate  (cytosol)
   Genes: bcho:BcFMB_06125 or gvg:HMPREF0421_20538 or agf:ET445_09960 or mib:UY43_C0001G0586 or bths:CNY62_11350

14. 14-3-2-protein, EC 4.2.1.11
   2-Phospho-D-glycerate <=> Phosphoenolpyruvate + H2O  (cytosol)
   Genes: gvg:HMPREF0421_20718

15. Alpha-D-Glucose-1-Phosphate Phosphohydrolase, EC 3.1.3.10
   H2O + Glucose-1-phosphate => Phosphate + ALPHA-D-GLUCOSE  (cytosol)
   Genes: gvh:HMPREF9231_1023

16. Polyphosphate:D-glucose 6-phosphotransferase, EC 2.7.1.63
   ALPHA-D-GLUCOSE => 6-O-phosphonato-alpha-D-glucopyranose  (cytosol)
   Genes: gvg:HMPREF0421_20797

17. ATP:alpha-D-glucose 6-phosphotransferase, EC 2.7.1.1, 2.7.1.2
   ATP + ALPHA-D-GLUCOSE <=> ADP + H+ + 6-O-phosphonato-alpha-D-glucopyranose  (cytosol)
   Genes: gvg:HMPREF0421_20174 or gvg:HMPREF0421_20897 or pmo:Pmob_0855

18. RXN-6182, EC 5.3.1.9
   6-O-phosphonato-alpha-D-glucopyranose <=> 6-O-phosphonato-beta-D-fructofuranose  (cytosol)
   Genes: gvh:HMPREF9231_0314

19. Phosphoglucomutase, EC 5.4.2.2, 5.4.2.5
   Glucose-1-phosphate <=> D-glucose-6-phosphate  (cytosol)
   Genes: stur:STURON_00823 or gva:HMPREF0424_0298